Glycolysis / Gluconeogenesis - Psychrobacter sp. YP14
KEGG pathway psyy00010
Organism: Psychrobacter sp. YP14 (Prokaryotes > Bacteria > other Gammaproteobacteria > Psychrobacter)
Projected from a reference pathway through KEGG orthologs, so not all of it need apply to this organism.
Class: Metabolism > Carbohydrate metabolism

## Pyruvate oxidation, pyruvate => acetyl-CoA (module M00307, complete in this genome)
Step 1: Pyruvate + Thiamin diphosphate => 2-(alpha-Hydroxyethyl)thiamine diphosphate. Pyruvate + Thiamin diphosphate <=> 2-(alpha-Hydroxyethyl)thiamine diphosphate + CO2 (R00014, EC 1.2.4.1). Catalysed by pyruvate dehydrogenase E1 component: aceE (DLE54_06460).
Step 2: 2-(alpha-Hydroxyethyl)thiamine diphosphate + Enzyme N6-(lipoyl)lysine <=> [Dihydrolipoyllysine-residue acetyltransferase] S-acetyldihydrolipoyllysine + Thiamin diphosphate (R03270, EC 1.2.4.1). Catalysed by pyruvate dehydrogenase E1 component: aceE.
Step 3: [Dihydrolipoyllysine-residue acetyltransferase] S-acetyldihydrolipoyllysine <=> Acetyl-CoA + Enzyme N6-(dihydrolipoyl)lysine. Acetyl-CoA + Enzyme N6-(dihydrolipoyl)lysine <=> CoA + [Dihydrolipoyllysine-residue acetyltransferase] S-acetyldihydrolipoyllysine (R02569, EC 2.3.1.12). Catalysed by pyruvate dehydrogenase E2 component (dihydrolipoyllysine-residue acetyltransferase): DLE54_06455.
  Alternative to steps 1-3: Pyruvate => Acetyl-CoA. Pyruvate + CoA + NAD+ <=> Acetyl-CoA + CO2 + NADH + H+ (R00209, EC 1.2.1.104). Catalysed by pyruvate dehydrogenase E1 component: aceE; dihydrolipoyl dehydrogenase: lpdA (DLE54_01335), DLE54_08245; pyruvate dehydrogenase E2 component (dihydrolipoyllysine-residue acetyltransferase): DLE54_06455.
Step 4: Enzyme N6-(dihydrolipoyl)lysine <=> Enzyme N6-(lipoyl)lysine. Enzyme N6-(dihydrolipoyl)lysine + NAD+ <=> Enzyme N6-(lipoyl)lysine + NADH + H+ (R07618, EC 1.8.1.4). Catalysed by dihydrolipoyl dehydrogenase: lpdA, DLE54_08245.

## Gluconeogenesis, oxaloacetate => fructose-6P (module M00003, partly present)
Step 1: Oxaloacetate => Phosphoenolpyruvate. Reaction R00431 or R00726 or R00341. No gene is listed for this step.
Step 2: Phosphoenolpyruvate <=> 2-Phospho-D-glycerate. 2-Phospho-D-glycerate <=> Phosphoenolpyruvate + H2O (R00658, EC 4.2.1.11). Catalysed by enolase 1/2/3: DLE54_07735.
Step 3: 2-Phospho-D-glycerate <=> 3-Phospho-D-glycerate (R01518, EC 5.4.2.12). Catalysed by 2,3-bisphosphoglycerate-independent phosphoglycerate mutase: DLE54_06595.
Step 4: 3-Phospho-D-glycerate <=> 3-Phospho-D-glyceroyl phosphate. ATP + 3-Phospho-D-glycerate <=> ADP + 3-Phospho-D-glyceroyl phosphate (R01512, EC 2.7.2.3). Catalysed by phosphoglycerate kinase: pgk (DLE54_06570).
Step 5: 3-Phospho-D-glyceroyl phosphate <=> D-Glyceraldehyde 3-phosphate. D-Glyceraldehyde 3-phosphate + Orthophosphate + NAD+ <=> 3-Phospho-D-glyceroyl phosphate + NADH + H+ (R01061, EC 1.2.1.12). Catalysed by glyceraldehyde 3-phosphate dehydrogenase (phosphorylating): DLE54_07180, DLE54_07400.
Step 6: D-Glyceraldehyde 3-phosphate <=> Glycerone phosphate (R01015, EC 5.3.1.1). Catalysed by triosephosphate isomerase (TIM): DLE54_00815.
Step 7: Glycerone phosphate + D-Glyceraldehyde 3-phosphate <=> D-Fructose 1,6-bisphosphate. D-Fructose 1,6-bisphosphate <=> Glycerone phosphate + D-Glyceraldehyde 3-phosphate (R01068, EC 4.1.2.13). Catalysed by fructose-bisphosphate aldolase, class I: DLE54_11020.
Step 8: D-Fructose 1,6-bisphosphate => D-Fructose 6-phosphate. D-Fructose 1,6-bisphosphate + H2O <=> D-Fructose 6-phosphate + Orthophosphate (R00762, EC 3.1.3.11). Catalysed by fructose-1,6-bisphosphatase I: DLE54_08730.

## Further reactions
  alpha-D-Glucose 6-phosphate <=> D-Fructose 6-phosphate (R13199, EC 5.3.1.9). Catalysed by glucose-6-phosphate isomerase: DLE54_01355.
  alpha-D-Glucose 6-phosphate <=> beta-D-Glucose 6-phosphate (R02739, EC 5.1.3.15, 5.3.1.9). Catalysed by glucose-6-phosphate 1-epimerase: DLE54_01430; glucose-6-phosphate isomerase: DLE54_01355.
  alpha-D-Glucose 6-phosphate <=> beta-D-Fructose 6-phosphate (R02740, EC 5.3.1.9). Catalysed by glucose-6-phosphate isomerase: DLE54_01355.
  Pyruvate <=> Phosphoenolpyruvate. ATP + Pyruvate + H2O <=> AMP + Phosphoenolpyruvate + Orthophosphate (R00199, EC 2.7.9.2). Catalysed by pyruvate, water dikinase: DLE54_04790.
  Acetate => Acetyl-CoA. ATP + Acetate + CoA <=> AMP + Diphosphate + Acetyl-CoA (R00235, EC 6.2.1.1). Catalysed by acetyl-CoA synthetase: acs (DLE54_03245), DLE54_04350.
  Acetaldehyde <=> Acetate. Acetaldehyde + NADP+ + H2O <=> Acetate + NADPH + H+ (R00711, EC 1.2.1.-). Catalysed by aldehyde dehydrogenase: DLE54_05810.
  Ethanol <=> Acetaldehyde. Ethanol + NAD+ <=> Acetaldehyde + NADH + H+ (R00754, EC 1.1.1.1). Catalysed by S-(hydroxymethyl)glutathione dehydrogenase / alcohol dehydrogenase: DLE54_05215; alcohol dehydrogenase: DLE54_05375.
  D-Glucose 1-phosphate <=> alpha-D-Glucose 6-phosphate (R00959, EC 5.4.2.2). Catalysed by phosphomannomutase / phosphoglucomutase: DLE54_08570.

## Modules complete in this genome
  Pyruvate oxidation, pyruvate => acetyl-CoA (M00307)
